One subsystem of CFT073 (PaulineGHG/aucomana), a genome-scale metabolic model of an organism or community that the file does not name: 11 reactions and 23 genes.

1. Fructose-bisphosphate aldolase class II
   β-D-fructose 1,6-bisphosphate ⇌ glycerone phosphate + D-glyceraldehyde 3-phosphate  (cytosol)
   Genes: (c3503) or (c4284) or (c2623) or (c4483) or (c2177)

2. Triosephosphate isomerase
   D-glyceraldehyde 3-phosphate ⇌ glycerone phosphate  (cytosol)
   Genes: c4871

3. Transketolase 1
   D-sedoheptulose 7-phosphate + D-glyceraldehyde 3-phosphate ⇌ D-ribose 5-phosphate + D-xylulose 5-phosphate  (cytosol)
   Genes: (c2990) or (c4759) or (c3520) or (c2990 and c4759)

4. Ribose 5-phosphate isomerase A
   D-ribose 5-phosphate ⇌ D-ribulose 5-phosphate  (cytosol)
   Genes: (c3495) or (c5096)

5. Ribulose-phosphate 3-epimerase
   D-ribulose 5-phosphate ⇌ D-xylulose 5-phosphate  (cytosol)
   Genes: (c4156) or (c5091)

6. Transketolase 1
   D-erythrose 4-phosphate + D-xylulose 5-phosphate ⇌ β-D-fructofuranose 6-phosphate + D-glyceraldehyde 3-phosphate  (cytosol)
   Genes: (c2990 and c4759) or (c3520) or (c2990) or (c4759)

7. Transaldolase B
   D-sedoheptulose 7-phosphate + D-glyceraldehyde 3-phosphate ⇌ β-D-fructofuranose 6-phosphate + D-erythrose 4-phosphate  (cytosol)
   Genes: (c2989) or (c0012) or (c0910)

8. Glyceraldehyde 3-phosphate dehydrogenase A
   D-glyceraldehyde 3-phosphate + phosphate + NAD+ ⇌ H+ + 3-phospho-D-glyceroyl phosphate + NADH  (cytosol)
   Genes: (c1843) or (c2184)

9. Phosphoglycerate kinase
   3-phospho-D-glycerate + ATP ⇌ 3-phospho-D-glyceroyl phosphate + ADP  (cytosol)
   Genes: c3504

10. Fructose-1,6-bisphosphatase
   β-D-fructose 1,6-bisphosphate + H2O → phosphate + β-D-fructofuranose 6-phosphate  (cytosol)
   Genes: (c5329) or (c4877) or (c0843)

11. ATP:glycerone phosphotransferase
   dihydroxyacetone + ATP → H+ + glycerone phosphate + ADP  (cytosol)
   Genes: c1658

Genes: c2990, c4759, c3520, c3503, c4284, c2623, c4483, c2177, c5329, c4877, c0843, c1843, c2184, c1658, c3504, c3495, c5096, c4156, c5091, c2989, c0012, c0910, c4871

Subsystem: formaldehyde assimilation III (dihydroxyacetone cycle)